One subsystem of AGORA2 Bifidobacterium dentium ATCC 27679, a genome-scale metabolic model of Bifidobacterium dentium ATCC 27679, version 2.01: 6 reactions and 41 genes.

1. alpha-L-fucoside fucohydrolase
   alpha-L-Fucoside + H2O <=> L-fucose + alcohol  (cytosol)
   Genes: WP_003841143.1 or HMPREF0168_RS10275 or WP_003842809.1

2. Acylneuraminyl hydrolase
   N-acetylneuraminate + GT1b <=> GQ1 + H2O  (cytosol)
   Genes: HMPREF0168_RS10025 or WP_003842825.1 or WP_003843094.1 or HMPREF0168_RS08770 or HMPREF0168_RS01195 or HMPREF0168_RS00895 or HMPREF0168_RS00835 or HMPREF0168_RS11230 or HMPREF0168_RS09470 or HMPREF0168_RS09675 or WP_003842085.1 or HMPREF0168_RS09465 or WP_003839199.1 or WP_003842916.1 or HMPREF0168_RS01110 or HMPREF0168_RS09460 or WP_003842839.1 or WP_003841211.1 or WP_003842584.1 or HMPREF0168_RS08305 or HMPREF0168_RS06870 or HMPREF0168_RS09450 or HMPREF0168_RS08365

3. Acylneuraminyl hydrolase
   N-acetylneuraminate + D-galactosyl-N-acylsphingosine + H+ <=> N-Acetylneuraminyl-Galactosylceramide + H2O  (cytosol)
   Genes: HMPREF0168_RS08770 or HMPREF0168_RS01195 or HMPREF0168_RS10025 or WP_003843094.1 or WP_003842825.1 or HMPREF0168_RS09470 or HMPREF0168_RS09675 or WP_003842085.1 or HMPREF0168_RS09465 or WP_003839199.1 or HMPREF0168_RS00895 or HMPREF0168_RS00835 or HMPREF0168_RS11230 or HMPREF0168_RS09460 or WP_003842916.1 or HMPREF0168_RS01110 or HMPREF0168_RS06870 or HMPREF0168_RS09450 or HMPREF0168_RS08365 or WP_003842839.1 or WP_003841211.1 or HMPREF0168_RS08305 or WP_003842584.1

4. beta-D-mannoside mannohydrolase
   beta-D-Mannoside + H2O <=> D-Mannose + ROH  (cytosol)
   Genes: HMPREF0168_RS08745

5. D-Glucoside glucohydrolase, EC 3.2.1.20, 3.2.1.22
   D-Glucoside + H2O <=> D-glucose + ROH  (cytosol)
   Genes: HMPREF0168_RS08745

6. D-Galactosyl-N-acetyl-D-galactosaminyl-(N-acetylneuraminyl)-D- galactosyl-D-glucosylceramide galactohydrolase
   ganglioside GM1 + H2O <=> N-Acetyl-D-galactosaminyl-1,4-beta-N-acetylneuraminyl-2,3-alpha-D- galactosyl-1,4-beta-D-glucosylceramide + D-Galactose  (cytosol)
   Genes: HMPREF0168_RS08295 or WP_003842495.1 or WP_003841258.1 or HMPREF0168_RS01270 or HMPREF0168_RS09685 or HMPREF0168_RS01075 or HMPREF0168_RS06325 or HMPREF0168_RS10050 or WP_003843172.1 or WP_003840963.1 or WP_003841202.1 or HMPREF0168_RS00235 or HMPREF0168_RS04450 or HMPREF0168_RS10135

Genes: WP_003841143.1, HMPREF0168_RS10275, WP_003842809.1, HMPREF0168_RS10025, WP_003842825.1, WP_003843094.1, HMPREF0168_RS08770, HMPREF0168_RS01195, HMPREF0168_RS00895, HMPREF0168_RS00835, HMPREF0168_RS11230, HMPREF0168_RS09470, HMPREF0168_RS09675, WP_003842085.1, HMPREF0168_RS09465, WP_003839199.1, WP_003842916.1, HMPREF0168_RS01110, HMPREF0168_RS09460, WP_003842839.1, WP_003841211.1, WP_003842584.1, HMPREF0168_RS08305, HMPREF0168_RS06870, HMPREF0168_RS09450, HMPREF0168_RS08365, HMPREF0168_RS08745, HMPREF0168_RS08295, WP_003842495.1, WP_003841258.1, HMPREF0168_RS01270, HMPREF0168_RS09685, HMPREF0168_RS01075, HMPREF0168_RS06325, HMPREF0168_RS10050, WP_003843172.1, WP_003840963.1, WP_003841202.1, HMPREF0168_RS00235, HMPREF0168_RS04450, HMPREF0168_RS10135

Subsystem: N-glycan degradation